One subsystem of Lactobacillus ruminis DSM 20403 = NBRC 102161 (Tjmoutinho/Lactobacillus), a genome-scale metabolic model of Ligilactobacillus ruminis DSM 20403 = NBRC 102161: 9 reactions and 7 genes.
The model file names no subsystems; reactions are grouped by the subsystem or pathway that their identifiers have in BiGG, VMH, KEGG or MetaCyc, so a group may be only a fragment of its pathway.

1. ATP:alpha-D-glucose-1-phosphate adenylyltransferase, EC 2.7.7.27
   ATP + Glucose-1-phosphate <-> PPi + ADPglucose  (cytosol)
   Genes: 1423798_._5_._peg_._981 and 1423798_._5_._peg_._982

2. alpha,alpha-Trehalose:orthophosphate beta-D-glucosyltransferase, EC 2.4.1.64
   Phosphate + TRHL <-> D-Glucose + beta-D-Glucose 1-phosphate  (cytosol)
   Genes: 1423798_._5_._peg_._332

3. Maltose:phosphate 1-beta-D-glucosyltransferase, EC 2.4.1.8
   Phosphate + Maltose <-> D-Glucose + beta-D-Glucose 1-phosphate  (cytosol)
   Genes: 1423798_._5_._peg_._332

4. Maltodextrin glucosidase (maltotriose), EC 2.4.1.8, 3.2.1.20
   H2O + Amylotriose <-> D-Glucose + Maltose  (cytosol)
   Genes: 1423798_._5_._peg_._168

5. maltose glucohydrolase, EC 3.2.1.20
   H2O + Maltose -> 2 D-Glucose  (cytosol)
   Genes: 1423798_._5_._peg_._168

6. beta-D-Glucose 1-phosphate 1,6-phosphomutase, EC 5.4.2.6
   beta-D-Glucose 1-phosphate <-> beta-D-Glucose 6-phosphate  (cytosol)
   Genes: 1423798_._5_._peg_._331 or 1423798_._5_._peg_._331

7. cellobiose glucohydrolase, EC 3.2.1.21
   H2O + CELB -> 2 beta-D-Glucose  (cytosol)
   Genes: 1423798_._5_._peg_._377

8. 3-phospho-D-glyceroyl-phosphate:alpha-D-glucose-1-phosphate 6-phosphotransferase, EC 2.7.1.106
   H+ + Glucose-1-phosphate + 1,3-Bisphospho-D-glycerate <-> 3-Phosphoglycerate + alpha-D-glucose-1,6-biphosphate  (cytosol)
   Genes: 1423798_._5_._peg_._810

9. cellobiose glucohydrolase, EC 3.2.1.21, 3.2.1.74
   H2O + CELB -> 2 D-Glucose  (cytosol)
   Genes: 1423798_._5_._peg_._377

Genes: 1423798_._5_._peg_._168, 1423798_._5_._peg_._981, 1423798_._5_._peg_._982, 1423798_._5_._peg_._332, 1423798_._5_._peg_._377, 1423798_._5_._peg_._810, 1423798_._5_._peg_._331

Subsystem: Starch and sucrose metabolism